One subsystem of Carnobacterium_maltaromaticum_A42_bc86_testmultiplegenomes (TheMEMOLab/SalmonMicrobialGenomeAtlas_SMGA), a genome-scale metabolic model of Carnobacterium maltaromaticum: 15 reactions and 24 genes.

- Adenosine + H2O + H+ -> Inosine + Ammonium in the cytosol. Adenosine Deaminase (EC 3.5.4.4), encoded by Carnobacterium_maltaromaticum_A42_bc86__testmultiplegenomes.RAST.CDS.415 or Carnobacterium_maltaromaticum_A42_bc86__testmultiplegenomes.RAST.CDS.414.
- Inosine + phosphate <-> Hypoxanthine + alpha-D-Ribose 1-phosphate in the cytosol. Purine-Nucleoside Phosphorylase (Inosine) (EC 2.4.2.1, 2.4.2.15), encoded by Carnobacterium_maltaromaticum_A42_bc86__testmultiplegenomes.RAST.CDS.2045 or Carnobacterium_maltaromaticum_A42_bc86__testmultiplegenomes.RAST.CDS.3464 or Carnobacterium_maltaromaticum_A42_bc86__testmultiplegenomes.RAST.CDS.1958.
- Deoxyinosine + phosphate <-> 2-Deoxy-D-ribose 1-phosphate + Hypoxanthine in the cytosol. Purine-Nucleoside Phosphorylase (Deoxyinosine) (EC 2.4.2.1, 2.4.2.4), encoded by Carnobacterium_maltaromaticum_A42_bc86__testmultiplegenomes.RAST.CDS.1958 or Carnobacterium_maltaromaticum_A42_bc86__testmultiplegenomes.RAST.CDS.3464 or Carnobacterium_maltaromaticum_A42_bc86__testmultiplegenomes.RAST.CDS.2045.
- 2-deoxyadenosine + phosphate <-> 2-Deoxy-D-ribose 1-phosphate + Adenine in the cytosol. Purine-Nucleoside Phosphorylase (Deoxyadenosine) (EC 2.4.2.1), encoded by Carnobacterium_maltaromaticum_A42_bc86__testmultiplegenomes.RAST.CDS.3464 or Carnobacterium_maltaromaticum_A42_bc86__testmultiplegenomes.RAST.CDS.1958 or Carnobacterium_maltaromaticum_A42_bc86__testmultiplegenomes.RAST.CDS.2045.
- Deoxyguanosine + phosphate <-> 2-Deoxy-D-ribose 1-phosphate + Guanine in the cytosol. Purine-Nucleoside Phosphorylase (Deoxyguanosine) (EC 2.4.2.1, 2.4.2.4), encoded by Carnobacterium_maltaromaticum_A42_bc86__testmultiplegenomes.RAST.CDS.2045 or Carnobacterium_maltaromaticum_A42_bc86__testmultiplegenomes.RAST.CDS.3464 or Carnobacterium_maltaromaticum_A42_bc86__testmultiplegenomes.RAST.CDS.1958.
- Guanosine + phosphate <-> Guanine + alpha-D-Ribose 1-phosphate in the cytosol. Purine-Nucleoside Phosphorylase (Guanosine) (EC 2.4.2.1, 2.4.2.15), encoded by Carnobacterium_maltaromaticum_A42_bc86__testmultiplegenomes.RAST.CDS.1958 or Carnobacterium_maltaromaticum_A42_bc86__testmultiplegenomes.RAST.CDS.3464 or Carnobacterium_maltaromaticum_A42_bc86__testmultiplegenomes.RAST.CDS.2045.
- Adenosine + H2O -> Adenine + D-ribose in the cytosol. adenosine hydrolase (EC 3.2.2.1, 3.2.2.7, 3.2.2.8), encoded by Carnobacterium_maltaromaticum_A42_bc86__testmultiplegenomes.RAST.CDS.1657 or Carnobacterium_maltaromaticum_A42_bc86__testmultiplegenomes.RAST.CDS.1658.
- Allantoin + H2O -> allantoate + H+ in the cytosol. allantoinase (EC 3.5.2.5), encoded by Carnobacterium_maltaromaticum_A42_bc86__testmultiplegenomes.RAST.CDS.246 or Carnobacterium_maltaromaticum_A42_bc86__testmultiplegenomes.RAST.CDS.245 or Carnobacterium_maltaromaticum_A42_bc86__testmultiplegenomes.RAST.CDS.244.
- allantoate + H2O + 2 H+ -> CO2 + Ammonium + Ureidoglycine in the cytosol. allantoate amidinohydrolase decarboxylating, encoded by Carnobacterium_maltaromaticum_A42_bc86__testmultiplegenomes.RAST.CDS.2199.
- H2O + Ureidoglycine <-> Ammonium + (-)-Ureidoglycolate in the cytosol. Ureidoglycine aminohydrolase, encoded by Carnobacterium_maltaromaticum_A42_bc86__testmultiplegenomes.RAST.CDS.2199.
- NAD+ + (-)-Ureidoglycolate -> H+ + NADH + Oxalureate in the cytosol. ureidoglycolate dehydrogenase (EC 1.1.1.154, 1.1.1.350), encoded by Carnobacterium_maltaromaticum_A42_bc86__testmultiplegenomes.RAST.CDS.2193 or Carnobacterium_maltaromaticum_A42_bc86__testmultiplegenomes.RAST.CDS.2195 or Carnobacterium_maltaromaticum_A42_bc86__testmultiplegenomes.RAST.CDS.2194 or Carnobacterium_maltaromaticum_A42_bc86__testmultiplegenomes.RAST.CDS.2191 or Carnobacterium_maltaromaticum_A42_bc86__testmultiplegenomes.RAST.CDS.2192.
- NADP+ + (-)-Ureidoglycolate <-> H+ + NADPH + Oxalureate in the cytosol. (S)-urdglyc[c]:nad[c]P+ oxidoreductase, encoded by Carnobacterium_maltaromaticum_A42_bc86__testmultiplegenomes.RAST.CDS.2192 or Carnobacterium_maltaromaticum_A42_bc86__testmultiplegenomes.RAST.CDS.2191 or Carnobacterium_maltaromaticum_A42_bc86__testmultiplegenomes.RAST.CDS.2194 or Carnobacterium_maltaromaticum_A42_bc86__testmultiplegenomes.RAST.CDS.2195 or Carnobacterium_maltaromaticum_A42_bc86__testmultiplegenomes.RAST.CDS.2193.
- H2O + IMP -> Inosine + phosphate in the cytosol. 5-Nucleotidase (IMP) (EC 3.1.3.5, 3.1.3.99), encoded by Carnobacterium_maltaromaticum_A42_bc86__testmultiplegenomes.RAST.CDS.236 or Carnobacterium_maltaromaticum_A42_bc86__testmultiplegenomes.RAST.CDS.4449 or Carnobacterium_maltaromaticum_A42_bc86__testmultiplegenomes.RAST.CDS.4450 or Carnobacterium_maltaromaticum_A42_bc86__testmultiplegenomes.RAST.CDS.235 or Carnobacterium_maltaromaticum_A42_bc86__testmultiplegenomes.RAST.CDS.234 or Carnobacterium_maltaromaticum_A42_bc86__testmultiplegenomes.RAST.CDS.237.
- 5-Phospho-alpha-D-ribose 1-diphosphate + Xanthine -> Diphosphate + Xanthosine 5-phosphate in the cytosol. xanthine phosphoribosyltransferase (EC 2.4.2.22, 2.4.2.8), encoded by Carnobacterium_maltaromaticum_A42_bc86__testmultiplegenomes.RAST.CDS.1121.
- GTP + H2O -> GMP + H+ + Diphosphate in the cytosol. Guanosine 5-Triphosphate Pyrophosphohydrolase, encoded by Carnobacterium_maltaromaticum_A42_bc86__testmultiplegenomes.RAST.CDS.630.

Subsystem: Purine catabolism